Path2Models BMID000000141422: Citrate cycle (TCA cycle)
Organism: Acidovorax ebreus (strain TPSY)
26 reactions and 43 genes.
The model assigns no subsystems; reactions are grouped by the KEGG pathway of their KEGG reaction, so a group may be only a fragment of its pathway. Arrows are two-way because the pipeline did not curate directions.

- H(+) + oxalatosuccinate(3-) <-> CO(2) + 2-oxoglutarate in the intracellular. oxalosuccinate carboxy-lyase (2-oxoglutarate-forming) (EC 1.1.1.41, 1.1.1.42, 4.1.1.-), encoded by Dtpsy_1559 or Dtpsy_1562 or MetaCyc_GHOO_1588_MONOMER or MetaCyc_GHOO_1585_MONOMER.
- 2 H(+) + 2-oxoglutarate + Thiamine diphosphate <-> CO(2) + 3-Carboxy-1-hydroxypropyl-ThPP in the intracellular. R00621 (EC 1.2.4.2), encoded by Dtpsy_1906 or Dtpsy_1140 or Dtpsy_1629 or Dtpsy_1659 or Dtpsy_1904 or Dtpsy_1905.
- [Dihydrolipoyllysine-residue succinyltransferase] S-succinyldihydrolipoyllysine + Thiamine diphosphate <-> 3-Carboxy-1-hydroxypropyl-ThPP + Enzyme N6-(lipoyl)lysine in the intracellular. R03316 (EC 1.2.4.2), encoded by Dtpsy_1906 or Dtpsy_1140 or Dtpsy_1629 or Dtpsy_1659 or Dtpsy_1904 or Dtpsy_1905.
- H(+) + [Dihydrolipoyllysine-residue acetyltransferase] S-acetyldihydrolipoyllysine + Thiamine diphosphate <-> 2-Hydroxyethyl-ThPP + Enzyme N6-(lipoyl)lysine in the intracellular. R03270 (EC 1.2.4.1), encoded by Dtpsy_1657 or Dtpsy_2097 or Dtpsy_1140 or Dtpsy_1629 or Dtpsy_1658 or Dtpsy_1659 or Dtpsy_1904.
- H(+) + H(+) + pyruvate + Thiamine diphosphate <-> CO(2) + 2-Hydroxyethyl-ThPP in the intracellular. pyruvate:thiamin diphosphate acetaldehydetransferase (decarboxylating) (EC 1.2.4.1, 2.2.1.6, 4.1.1.1), encoded by Dtpsy_1657 or Dtpsy_2097 or Dtpsy_1340 or Dtpsy_1952 or Dtpsy_1953 or Dtpsy_2811 or Dtpsy_1140 or Dtpsy_1629 or Dtpsy_1658 or Dtpsy_1659 or Dtpsy_1904 or MetaCyc_GHOO_1687_MONOMER.
- H(+) + oxaloacetate + GTP <-> CO(2) + GDP(2-) + phosphoenolpyruvate in the intracellular. GTP:oxaloacetate carboxy-lyase (adding GTP;phosphoenolpyruvate-forming) (EC 4.1.1.32), encoded by Dtpsy_0097 or Dtpsy_2376 or MetaCyc_GHOO_97_MONOMER.
- H(+) + CO(2) + phosphoenolpyruvate + IDP <-> ITP(3-) + oxaloacetate in the intracellular. ITP:oxaloacetate carboxy-lyase (adding ITP; phosphoenolpyruvate-forming) (EC 4.1.1.32, 4.1.1.49), encoded by Dtpsy_0097 or Dtpsy_2376.
- H(+) + phosphate + IDP + succinyl-CoA(5-) <-> CoA + succinate(2-) + ITP(3-) in the intracellular. Succinate:CoA ligase (IDP-forming) (EC 6.2.1.4), encoded by Dtpsy_3391 or Dtpsy_3392.
- ADP + phosphate + succinyl-CoA(5-) <-> CoA + succinate(2-) + ATP in the intracellular. Succinate:CoA ligase (ADP-forming) (EC 6.2.1.4, 6.2.1.5), encoded by Dtpsy_3391 or Dtpsy_3392.
- H(+) + CoA + succinate(2-) + GTP <-> GDP(2-) + phosphate + succinyl-CoA(5-) in the intracellular. Succinate:CoA ligase (GDP-forming) (EC 6.2.1.4), encoded by Dtpsy_3391 or Dtpsy_3392.
- dihydrolipoylprotein + succinyl-CoA(5-) <-> CoA + [Dihydrolipoyllysine-residue succinyltransferase] S-succinyldihydrolipoyllysine in the intracellular. succinyl-CoA:enzyme N6-(dihydrolipoyl)lysine S-succinyltransferase (EC 2.3.1.61), encoded by Dtpsy_1905 or Dtpsy_1140 or Dtpsy_1629 or Dtpsy_1659 or Dtpsy_1904 or Dtpsy_1906.
- 2 H(+) + CO(2) + 2 reduced ferredoxin + succinyl-CoA(5-) <-> CoA + 2 oxidized ferredoxin + 2-oxoglutarate in the intracellular. 2-oxoglutarate:ferredoxin oxidoreductase (decarboxylating) (EC 1.2.7.3), encoded by Dtpsy_1140 or Dtpsy_1629 or Dtpsy_1659 or Dtpsy_1904 or Dtpsy_1905 or Dtpsy_1906.
- NAD(+) + isocitrate(3-) <-> NADH(2-) + CO(2) + 2-oxoglutarate in the intracellular. Isocitrate:NAD+ oxidoreductase (decarboxylating) (EC 1.1.1.286, 1.1.1.41), encoded by Dtpsy_1559 or Dtpsy_1562.
- H(+) + CO(2) + reduced ferredoxin + acetyl-CoA(4-) <-> CoA + oxidized ferredoxin + pyruvate in the intracellular. pyruvate:ferredoxin 2-oxidoreductase (CoA-acetylating) (EC 1.2.7.-, 1.2.7.1), encoded by Dtpsy_1140 or Dtpsy_1629 or Dtpsy_1657 or Dtpsy_1658 or Dtpsy_1659 or Dtpsy_1904 or Dtpsy_2097.
- pyruvate + ATP + bicarbonate <-> H(+) + oxaloacetate + ADP + phosphate in the intracellular. Pyruvate:carbon-dioxide ligase (ADP-forming) (EC 6.4.1.1), encoded by MetaCyc_GHOO_3487_MONOMER.
- H2O + acetyl-CoA(4-) + oxaloacetate <-> H(+) + CoA + citrate in the intracellular. acetyl-CoA:oxaloacetate C-acetyltransferase (thioester-hydrolysing) (EC 2.3.3.1, 2.3.3.3, 4.1.3.7), encoded by Dtpsy_2288 or Dtpsy_0131 or Dtpsy_2279 or MetaCyc_GHOO_2330_MONOMER.
- H2O + cis-aconitate(3-) <-> citrate in the intracellular. citrate hydro-lyase (cis-aconitate-forming) (EC 4.2.1.3, 4.2.1.4), encoded by Dtpsy_1066 or Dtpsy_2080 or Dtpsy_2277 or MetaCyc_GHOO_1076_MONOMER or MetaCyc_GHOO_2114_MONOMER or MetaCyc_GHOO_2319_MONOMER.
- CoA + citrate + ATP <-> acetyl-CoA(4-) + oxaloacetate + ADP + phosphate in the intracellular. acetyl-CoA:oxaloacetate C-acetyltransferase [(pro-S)-carboxymethyl-forming, ADP-phosphorylating] (EC 2.3.3.8, 4.1.3.6), encoded by Dtpsy_2288 or Dtpsy_0131 or Dtpsy_2279.
- dihydrolipoylprotein + acetyl-CoA(4-) <-> CoA + [Dihydrolipoyllysine-residue acetyltransferase] S-acetyldihydrolipoyllysine in the intracellular. acetyl-CoA:enzyme N6-(dihydrolipoyl)lysine S-acetyltransferase (EC 2.3.1.12), encoded by Dtpsy_1658 or Dtpsy_1140 or Dtpsy_1629 or Dtpsy_1657 or Dtpsy_1659 or Dtpsy_1904 or Dtpsy_2097.
- H(+) + NADH(2-) + oxaloacetate <-> NAD(+) + (S)-malate in the intracellular. (S)-malate:NAD+ oxidoreductase (EC 1.1.1.299, 1.1.1.37, 1.1.1.38), encoded by Dtpsy_2281 or MetaCyc_GHOO_1286_MONOMER.
- H2O + fumarate(2-) <-> (S)-malate in the intracellular. (S)-malate hydro-lyase (fumarate-forming) (EC 4.2.1.2), encoded by Dtpsy_0974 or Dtpsy_0975 or MetaCyc_GHOO_983_MONOMER.
- H(+) + NADH(2-) + Enzyme N6-(lipoyl)lysine <-> dihydrolipoylprotein + NAD(+) in the intracellular. enzyme N6-(dihydrolipoyl)lysine:NAD+ oxidoreductase (EC 1.8.1.4), encoded by Dtpsy_1140 or Dtpsy_1629 or Dtpsy_1659 or Dtpsy_1904 or Dtpsy_1905 or Dtpsy_1906 or Dtpsy_1657 or Dtpsy_1658 or Dtpsy_2097.
- CO(2) + ADP + phosphoenolpyruvate <-> ATP + oxaloacetate in the intracellular. ATP:oxaloacetate carboxy-lyase (transphosphorylating;phosphoenolpyruvate-forming) (EC 4.1.1.49), encoded by Dtpsy_0097 or Dtpsy_2376.
- succinate(2-) + Ubiquinone <-> Ubiquinol + fumarate(2-) in the intracellular. Succinate:ubiquinone oxidoreductase (EC 1.3.5.1), encoded by Dtpsy_2283 or Dtpsy_2284 or Dtpsy_2285 or Dtpsy_2286.
- H(+) + oxalatosuccinate(3-) + NADPH <-> NADP(+) + isocitrate(3-) in the intracellular. Isocitrate:NADP+ oxidoreductase (EC 1.1.1.42), encoded by Dtpsy_1559 or Dtpsy_1562.
- H2O + cis-aconitate(3-) <-> isocitrate(3-) in the intracellular. isocitrate hydro-lyase (cis-aconitate-forming) (EC 4.2.1.3), encoded by Dtpsy_1066 or Dtpsy_2080 or Dtpsy_2277.

Genes: Dtpsy_1657, Dtpsy_2097, Dtpsy_1340, Dtpsy_1952, Dtpsy_1953, Dtpsy_2811, Dtpsy_1140, Dtpsy_1629, Dtpsy_1658, Dtpsy_1659, Dtpsy_1904, MetaCyc_GHOO_1687_MONOMER, Dtpsy_1905, Dtpsy_1906, Dtpsy_0097, Dtpsy_2376, MetaCyc_GHOO_97_MONOMER, Dtpsy_3391, Dtpsy_3392, Dtpsy_1559, Dtpsy_1562, MetaCyc_GHOO_1588_MONOMER, MetaCyc_GHOO_1585_MONOMER, Dtpsy_0974, Dtpsy_0975, MetaCyc_GHOO_983_MONOMER, Dtpsy_1066, Dtpsy_2080, Dtpsy_2277, MetaCyc_GHOO_1076_MONOMER, MetaCyc_GHOO_2114_MONOMER, MetaCyc_GHOO_2319_MONOMER, Dtpsy_2288, Dtpsy_0131, Dtpsy_2279, MetaCyc_GHOO_2330_MONOMER, Dtpsy_2281, MetaCyc_GHOO_1286_MONOMER, Dtpsy_2283, Dtpsy_2284, Dtpsy_2285, Dtpsy_2286, MetaCyc_GHOO_3487_MONOMER